Thiamine metabolism in Candidatus Gastranaerophilales sp2 (metagenomic species pangenome msp_0838)
Subsystem of Gut microbiome atlas model msp_0838, a genome-scale metabolic model of Candidatus Gastranaerophilales sp2 (metagenomic species pangenome msp_0838). It holds 8 reactions.
The model file names no subsystems; reactions are grouped by the subsystem or pathway that their identifiers have in BiGG, VMH, KEGG or MetaCyc, so a group may be only a fragment of its pathway.

1. ATP:4-methyl-5-(2-hydroxyethyl)-thiazole 2-phosphotransferase (rxn03075), EC 2.7.1.50
   ATP + 4-Methyl-5--2-hydroxyethyl-thiazole -> ADP + 4-Methyl-5--2-phosphoethyl-thiazole  (cytosol)

2. 2-Methyl-4-amino-5-hydroxymethylpyrimidine-diphosphate:4-methyl-5- (rxn02305), EC 2.5.1.3
   H+ + 4-Methyl-5--2-phosphoethyl-thiazole + 4-Amino-2-methyl-5-diphosphomethylpyrimidine <-> PPi + Thiamine phosphate  (cytosol)

3. ATP:thiamin-phosphate phosphotransferase (rxn00438), EC 2.7.4.16
   ATP + Thiamine phosphate <-> ADP + TPP  (cytosol)

4. Thiamin diphosphate phosphohydrolase (rxn00436), EC 3.6.1.15
   H2O + TPP -> Phosphate + H+ + Thiamine phosphate  (cytosol)

5. thiamin phosphatase, extracellular (rxn01539), EC 3.1.3.-, 3.1.3.2
   H2O + Thiamine phosphate -> Phosphate + H+ + Thiamin  (cytosol)

6. ATP:4-amino-2-methyl-5-phosphomethylpyrimidine phosphotransferase (rxn03108), EC 2.7.4.7
   ATP + 4-Amino-5-phosphomethyl-2-methylpyrimidine <-> ADP + 4-Amino-2-methyl-5-diphosphomethylpyrimidine  (cytosol)

7. 1-Deoxy-D-xylulose-5-phosphate pyruvate-lyase (carboxylating) (rxn03909), EC 2.2.1.7
   Pyruvate + H+ + Glyceraldehyde3-phosphate -> CO2 + 1-deoxy-D-xylulose5-phosphate  (cytosol)

8. L-cysteine:[ThiI] sulfurtransferase (rxn07292), EC 2.8.1.7
   L-Cysteine + C15811 <-> L-Alanine + C15812  (cytosol)